Folate biosynthesis in Bifidobacteriaceae bacterium NR043
Subsystem of 2676753.3 (emmamglass/bacterialvaginosis_interactions), a genome-scale metabolic model of Bifidobacteriaceae bacterium NR043. It holds 5 reactions and 4 genes.
The model file names no subsystems; reactions are grouped by the subsystem or pathway that their identifiers have in BiGG, VMH, KEGG or MetaCyc, so a group may be only a fragment of its pathway.
Identifiers like mtuh:I917_06110 are KEGG genes, often of other species, which seem to stand in for this genome's matching genes.

1. Molybdenum Cofactor Biosynthesis Protein 1 (rxn24829_c), EC 4.1.99.18
   H2O + GTP => 8-amino-2,12,12-trihydroxy-4,4a,5a,6,9,10,11,11a,12,12a-decahydro-[1,3,2]dioxaphosphinino[4',5':5,6]pyrano[3,2-g]pteridine 2-oxide + PPi + H+  (cytosol)
   Genes: mtuh:I917_06110

2. Dihydroneopterin Aldolase (rxn30368_c), EC 4.1.2.25
   Dihydroneopterin <=> Glycolaldehyde + 6-hydroxymethyl dihydropterin  (cytosol)
   Genes: gvg:HMPREF0421_20443

3. 2-amino-4-hydroxy-6-hydroxymethyldihydropteridine diphosphokinase (rxn30396_c), EC 2.7.6.3
   6-hydroxymethyl dihydropterin + ATP <=> 2-Amino-4-hydroxy-6-hydroxymethyl-7-8-dihydropteridinediphosphate + AMP + 2 H+  (cytosol)
   Genes: gvg:HMPREF0421_20443

4. Aminodeoxychorismate Synthase (rxn20499_c), EC 2.6.1.85
   L-Glutamine + Chorismate <=> ADC + L-Glutamate  (cytosol)
   Genes: roa:Pd630_LPD03332

5. 7,8-dihydrofolate synthetase (rxn19488_c), EC 6.3.2.12, 6.3.2.17
   Dihydropteroate + ATP + L-Glutamate => ADP + Phosphate + H+ + Dihydrofolate  (cytosol)
   Genes: gva:HMPREF0424_0464